Cardiolipin Biosynthesis CL(18:2(9Z,12Z)/18:2(9Z,12Z)/18:3(6Z,9Z,12Z)/20:5(5Z,8Z,11Z,14Z,17Z)) (SMP0085268, PW086286)

Organism: Caenorhabditis elegans
Category: Metabolite Pathway / Metabolic

Summary:
Cardiolipin (CL) is an important component of the inner mitochondrial membrane where it constitutes about 20% of the total lipid composition. It is essential for the optimal function of numerous enzymes that are involved in mitochondrial energy metabolism (Wikipedia). Cardiolipin biosynthesis occurs mainly in the mitochondria, but there also exists an alternative synthesis route for CDP-diacylglycerol that takes place in the endoplasmic reticulum. This second route may supplement this pathway. All membrane-localized enzymes are coloured dark green in the image. First, dihydroxyacetone phosphate (or glycerone phosphate) from glycolysis is used by the cytosolic enzyme glycerol-3-phosphate dehydrogenase [NAD(+)] to synthesize sn-glycerol 3-phosphate. Second, the mitochondrial outer membrane enzyme glycerol-3-phosphate acyltransferase esterifies an acyl-group to the sn-1 position of sn-glycerol 3-phosphate to form 1-acyl-sn-glycerol 3-phosphate (lysophosphatidic acid or LPA). Third, the enzyme 1-acyl-sn-glycerol-3-phosphate acyltransferase converts LPA into phosphatidic acid (PA or 1,2-diacyl-sn-glycerol 3-phosphate) by esterifying an acyl-group to the sn-2 position of the glycerol backbone. PA is then transferred to the inner mitochondrial membrane to continue cardiolipin synthesis. Fourth, magnesium-dependent phosphatidate cytidylyltransferase catalyzes the conversion of PA into CDP-diacylglycerol. Fifth, CDP-diacylglycerol--glycerol-3-phosphate 3-phosphatidyltransferase synthesizes phosphatidylglycerophosphate (PGP). Sixth, phosphatidylglycerophosphatase and protein-tyrosine phosphatase dephosphorylates PGP to form phosphatidylglycerol (PG). Last, cardiolipin synthase catalyzes the synthesis of cardiolipin by transferring a phosphatidyl group from a second CDP-diacylglycerol to PG.

Steps:
1. NADH + Dihydroxyacetone phosphate + Hydrogen Ion => NAD + Glycerol 3-phosphate; catalysed by Glycerol-3-phosphate dehydrogenase [NAD(+)], cytoplasmic (gpdh-2)
2. Linoleoyl-CoA + Glycerol 3-phosphate => Coenzyme A + LPA(18:2(9Z,12Z)/0:0); catalysed by Probable glycerol-3-phosphate acyltransferase, mitochondrial (acl-6)
3. Linoleoyl-CoA + LPA(18:2(9Z,12Z)/0:0) => Coenzyme A + PA(18:2(9Z,12Z)/18:2(9Z,12Z)); catalysed by Putative 1-acyl-sn-glycerol-3-phosphate acyltransferase acl-1 (acl-1)
4. Transport: PA(18:2(9Z,12Z)/18:2(9Z,12Z)) [Mitochondrial Outer Membrane] => PA(18:2(9Z,12Z)/18:2(9Z,12Z)) [Mitochondrial Inner Membrane]
5. Cytidine triphosphate + PA(18:2(9Z,12Z)/18:2(9Z,12Z)) => CDP-DG(18:2(9Z,12Z)/18:2(9Z,12Z)) + Pyrophosphate; catalysed by Phosphatidate cytidylyltransferase (cdgs-1); EC 2.7.7.41
6. CDP-DG(18:2(9Z,12Z)/18:2(9Z,12Z)) + Glycerol 3-phosphate => Cytidine monophosphate + PGP(18:2(9Z,12Z)/18:2(9Z,12Z)); catalysed by CDP-diacylglycerol--glycerol-3-phosphate 3-phosphatidyltransferase (pgs-1); EC 2.7.8.5
7. Water + PGP(18:2(9Z,12Z)/18:2(9Z,12Z)) => Phosphate + PG(18:2(9Z,12Z)/18:2(9Z,12Z)); catalysed by Uncharacterized protein (F13D11.3)
8. CDP-DG(18:3(6Z,9Z,12Z)/20:5(5Z,8Z,11Z,14Z,17Z)) + PG(18:2(9Z,12Z)/18:2(9Z,12Z)) => Cytidine monophosphate + CL(18:2(9Z,12Z)/18:2(9Z,12Z)/18:3(6Z,9Z,12Z)/20:5(5Z,8Z,11Z,14Z,17Z)); catalysed by Probable cardiolipin synthase (CMP-forming) (crls-1)

Linked pathways:
Glycolysis via Dihydroxyacetone phosphate

Proteins:
Probable glycerol-3-phosphate dehydrogenase 2 (gpdh-2, P34517); Probable cardiolipin synthase (CMP-forming) (crls-1, O01916); Uncharacterized protein (F13D11.3, Q19388); CDP-diacylglycerol--glycerol-3-phosphate 3-phosphatidyltransferase (pgs-1, Q9BL79); Phosphatidate cytidylyltransferase (cdgs-1, P53439); Putative 1-acyl-sn-glycerol-3-phosphate acyltransferase acl-1 (acl-1, Q93841); Probable glycerol-3-phosphate acyltransferase, mitochondrial (acl-6, Q22949)

Metabolites:
CDP-DG(18:2(9Z,12Z)/18:2(9Z,12Z)); CDP-DG(18:3(6Z,9Z,12Z)/20:5(5Z,8Z,11Z,14Z,17Z)); CL(18:2(9Z,12Z)/18:2(9Z,12Z)/18:3(6Z,9Z,12Z)/20:5(5Z,8Z,11Z,14Z,17Z)); Coenzyme A; Cytidine monophosphate; Cytidine triphosphate; Dihydroxyacetone phosphate; Glycerol 3-phosphate; Hydrogen Ion; LPA(18:2(9Z,12Z)/0:0); Linoleoyl-CoA; NAD; NADH; PA(18:2(9Z,12Z)/18:2(9Z,12Z)); PG(18:2(9Z,12Z)/18:2(9Z,12Z)); PGP(18:2(9Z,12Z)/18:2(9Z,12Z)); Phosphate; Pyrophosphate; Water

References:
PMID 22409430, PMID 28978773, PMID 26121959, PMID 7906398, PMID 9851916, PMID 24449268